iJL208 with inactive CHTNDAe (jclachance/iJL208): Folate Metabolism
Organism: an organism or community that the file does not name
5 reactions and 3 genes.

reaction | equation | compartment | EC | gene rule | PMID
DHFOR2: Dihydrofolate reductase | 7,8-Dihydrofolate + NADP+ <=> Folate + NADPH | cytosol | - | Mfl383 | -
FOMETRi: Aminomethyltransferase | 5-Formyltetrahydrofolate + H+ <=> H2O + 5,10-Methenyltetrahydrofolate | cytosol | 2.1.2.10 | - | -
MTHFC: methenyltetrahydrofolate cyclohydrolase | H2O + 5,10-Methenyltetrahydrofolate <=> 10-Formyltetrahydrofolate + H+ | cytosol | 1.5.1.15, 3.5.4.9 | Mfl167 | -
MTHFD: methylenetetrahydrofolate dehydrogenase (NADP) | 5,10-Methylenetetrahydrofolate + NADP+ <=> 5,10-Methenyltetrahydrofolate + NADPH | cytosol | 1.5.1.5 | Mfl167 | -
FTHFCL: 5-formethyltetrahydrofolate cyclo-ligase | 5-Formyltetrahydrofolate + ATP => ADP + 5,10-Methenyltetrahydrofolate + Phosphate | cytosol | 6.3.3.2 | Mfl250 | -